Achromobacter xylosoxidans GCA_003503255.1 (cristalzucsd/Achromobacter_xylosoxidans): Valine, leucine, and isoleucine metabolism
Organism: Achromobacter xylosoxidans
16 reactions and 20 genes.
The model file names no subsystems; reactions are grouped by the subsystem or pathway that their identifiers have in BiGG, VMH, KEGG or MetaCyc, so a group may be only a fragment of its pathway.

1. 3-isopropylmalate dehydrogenase (IPMD), EC 1.1.1.85
   NAD+ + 3-Carboxy-2-hydroxy-4-methylpentanoate → H+ + NADH + 3-Carboxy-4-methyl-2-oxopentanoate  (cytoplasm)
   Genes: G_RPJ87946__46__1 or G_RPJ89575__46__1
   Rhea 10894, 10893; KEGG R04426; MetaNetX MNXR100878

2. 2-Oxo-4-methyl-3-carboxypentanoate decarboxylation (OMCDC), EC 1.1.1.85
   H+ + 3-Carboxy-4-methyl-2-oxopentanoate → 4-Methyl-2-oxopentanoate + CO2  (cytoplasm)
   Genes: G_RPJ87946__46__1
   Rhea 25078, 25080; KEGG R01652; MetaNetX MNXR102180

3. Leucine transaminase (LEUTAi), EC 2.6.1.42, 2.6.1.6, 2.6.1.67
   4-Methyl-2-oxopentanoate + L-Glutamate ⇌ 2-Oxoglutarate + L-Leucine  (cytoplasm)
   Genes: G_RPJ91022__46__1 or G_RPJ92887__46__1
   Rhea 18323, 18324; KEGG R01090; MetaNetX MNXR96229

4. Isoleucine transaminase (ILETA), EC 2.6.1.42
   2-Oxoglutarate + L-Isoleucine ⇌ L-Glutamate + (S)-3-Methyl-2-oxopentanoate  (cytoplasm)
   Genes: G_RPJ91022__46__1 or G_RPJ92887__46__1
   Rhea 24803, 24802; KEGG R02199; MetaNetX MNXR96228

5. Valine transaminase (VALTA), EC 2.6.1.42, 2.6.1.6
   2-Oxoglutarate + L-Valine ⇌ L-Glutamate + 3-Methyl-2-oxobutanoate  (cytoplasm)
   Genes: G_RPJ88318__46__1 or G_RPJ91022__46__1 or G_RPJ91022__46__1
   Rhea 24813, 24816; KEGG R01214; MetaNetX MNXR96230

6. 2-isopropylmalate synthase (IPPS), EC 2.3.3.13
   Acetyl-CoA + 3-Methyl-2-oxobutanoate + H2O → H+ + 3-Carboxy-3-hydroxy-4-methylpentanoate + CoA  (cytoplasm)
   Genes: G_RPJ88133__46__1
   Rhea 21527, 21525; KEGG R01213; MetaNetX MNXR100879

7. 2-isopropylmalate hydratase (IPPMIb), EC 4.2.1.33
   2-Isopropylmaleate + H2O ⇌ 3-Carboxy-3-hydroxy-4-methylpentanoate  (cytoplasm)
   Genes: (G_RPJ90332__46__1 or G_RPJ87948__46__1) and (G_RPJ87947__46__1 or G_RPJ90331__46__1)
   Rhea 16293, 16295; KEGG R03968; MetaNetX MNXR100826

8. Valine-pyruvate aminotransferase (VPAMTr), EC 2.6.1.66
   3-Methyl-2-oxobutanoate + L-Alanine ⇌ L-Valine + Pyruvate  (cytoplasm)
   Genes: G_RPJ89116__46__1
   Rhea 22915, 22914; KEGG R01215; MetaNetX MNXR105217

9. 2-aceto-2-hydroxybutanoate synthase (ACHBS), EC 2.2.1.6
   H+ + 2-Oxobutanoate + Pyruvate → (S)-2-Aceto-2-hydroxybutanoate + CO2  (cytoplasm)
   Genes: (G_RPJ93036__46__1 or G_RPJ93036__46__1) and G_RPJ93037__46__1
   Rhea 27657, 27655; KEGG R08648; MetaNetX MNXR95260

10. Ketol-acid reductoisomerase (2-Acetolactate) (KARA2), EC 1.1.1.86
   H+ + (S)-2-Aceto-2-hydroxybutanoate + NADPH ⇌ NADP+ + (R)-2,3-Dihydroxy-3-methylpentanoate  (cytoplasm)
   Genes: G_RPJ93038__46__1
   Rhea 13496, 13494; MetaNetX MNXR100902

11. Dihydroxy-acid dehydratase (2,3-dihydroxy-3-methylpentanoate) (DHAD2), EC 4.2.1.9
   (R)-2,3-Dihydroxy-3-methylpentanoate → H2O + (S)-3-Methyl-2-oxopentanoate  (cytoplasm)
   Genes: G_RPJ91670__46__1 or G_RPJ92688__46__1 or G_RPJ93403__46__1
   Rhea 27694, 27696; KEGG R05070; MetaNetX MNXR97359

12. Acetolactate synthase (ACLS), EC 2.2.1.6
   H+ + 2 Pyruvate → (S)-2-Acetolactate + CO2  (cytoplasm)
   Genes: (G_RPJ93036__46__1 or G_RPJ93036__46__1) and G_RPJ93037__46__1
   Rhea 25252, 25251; KEGG R00226; MetaNetX MNXR95271

13. Ketol-acid reductoisomerase (2,3-dihydroxy-3-methylbutanoate) (KARA1), EC 1.1.1.86, 1.1.1.383
   (R)-2,3-Dihydroxy-3-methylbutanoate + NADP+ ⇌ H+ + (S)-2-Acetolactate + NADPH  (cytoplasm)
   Genes: G_RPJ93038__46__1
   Rhea 22070, 22068; KEGG R04439; MetaNetX MNXR97523

14. Dihydroxy-acid dehydratase (2,3-dihydroxy-3-methylbutanoate) (DHAD1), EC 4.2.1.9
   (R)-2,3-Dihydroxy-3-methylbutanoate → 3-Methyl-2-oxobutanoate + H2O  (cytoplasm)
   Genes: G_RPJ91670__46__1 or G_RPJ92688__46__1 or G_RPJ93403__46__1
   Rhea 24810, 24811; KEGG R04441; MetaNetX MNXR97358

15. 3-isopropylmalate dehydratase (IPPMIa), EC 4.2.1.33
   3-Carboxy-2-hydroxy-4-methylpentanoate ⇌ 2-Isopropylmaleate + H2O  (cytoplasm)
   Genes: (G_RPJ87948__46__1 or G_RPJ90332__46__1) and (G_RPJ87947__46__1 or G_RPJ90331__46__1)
   Rhea 10679, 10677; KEGG R04001; MetaNetX MNXR100827

16. L-threonine deaminase (THRD_L), EC 4.3.1.19
   L-Threonine → Ammonium + 2-Oxobutanoate  (cytoplasm)
   Genes: G_RPJ93044__46__1 or G_RPJ92732__46__1 or G_RPJ89626__46__1
   Rhea 22108, 22111; KEGG R00996; MetaNetX MNXR104714

Genes: G_RPJ91022__46__1, G_RPJ92887__46__1, G_RPJ88318__46__1, G_RPJ90332__46__1, G_RPJ87948__46__1, G_RPJ87947__46__1, G_RPJ90331__46__1, G_RPJ93036__46__1, G_RPJ93037__46__1, G_RPJ91670__46__1, G_RPJ92688__46__1, G_RPJ93403__46__1, G_RPJ87946__46__1, G_RPJ89575__46__1, G_RPJ88133__46__1, G_RPJ93044__46__1, G_RPJ92732__46__1, G_RPJ89626__46__1, G_RPJ89116__46__1, G_RPJ93038__46__1